One subsystem of 585528.19 (emmamglass/Gardnerella_Pangenome), a genome-scale metabolic model of Gardnerella vaginalis ATCC 14018 = JCM 11026: 4 reactions and 2 genes.
The model file names no subsystems; reactions are grouped by the subsystem or pathway that their identifiers have in BiGG, VMH, KEGG or MetaCyc, so a group may be only a fragment of its pathway.
Identifiers like abs:AZOBR_p1130155 are KEGG genes, often of other species, which seem to stand in for this genome's matching genes.

reaction | equation | compartment | EC | gene rule | PMID
4-Glutathionyl Cyclophosphamide Hydrolase | Aldophosphamide + GSH <=> 4-Glutathionyl cyclophosphamide + H2O | cytosol | 2.5.1.18 | abs:AZOBR_p1130155 | -
2-phenyl-1,3-propanediol monocarbamate:NAD+ oxidoreductase | 2-Phenyl-1,3-propanediol monocarbamate + NAD <=> 3-Carbamoyl-2-phenylpropionaldehyde + NADH + H+ | cytosol | 1.1.1.1 | gvg:HMPREF0421_20841 | -
4-hydroxy-5-phenyltetrahydro-1,3-oxazin-2-one:NAD+ oxidoreductase | 4-Hydroxy-5-phenyltetrahydro-1,3-oxazin-2-one + NAD => 5-Phenyl-1,3-oxazinane-2,4-dione + NADH + H+ | cytosol | 1.1.1.1 | gvg:HMPREF0421_20841 | -
alcophosphamide:NAD+ oxidoreductase | NADH + H+ + Aldophosphamide <=> Alcophosphamide + NAD | cytosol | 1.1.1.1 | gvg:HMPREF0421_20841 | -

Genes: abs:AZOBR_p1130155, gvg:HMPREF0421_20841

Subsystem: Drug metabolism - cytochrome P450